Fatty Acid Degradation in an organism or community that the file does not name
Subsystem of TBepi149_SEED_model (celawson87/reverseEcology), a genome-scale metabolic model of an organism or community that the file does not name. It holds 3 reactions and 3 genes.
The model file names no subsystems; reactions are grouped by the subsystem or pathway that their identifiers have in BiGG, VMH, KEGG or MetaCyc, so a group may be only a fragment of its pathway.

1. (S)-3-Hydroxybutanoyl-CoA:NAD+ oxidoreductase, EC 1.1.1.35
   (S)-3-Hydroxybutyryl-CoA + NAD <-> H+ + NADH + Acetoacetyl-CoA  (cytosol_0)
   Genes: unknown gene and TBepi149_CDS_1532

2. Acetyl-CoA:acetyl-CoA C-acetyltransferase, EC 2.3.1.16
   2 Acetyl-CoA <-> CoA + Acetoacetyl-CoA  (cytosol_0)
   Genes: TBepi149_CDS_1374 or TBepi149_CDS_1374

3. (S)-3-Hydroxybutanoyl-CoA hydro-lyase, EC 4.2.1.17
   (S)-3-Hydroxybutyryl-CoA <-> Crotonyl-CoA + H2O  (cytosol_0)
   Genes: TBepi149_CDS_1602

Genes: TBepi149_CDS_1532, TBepi149_CDS_1602, TBepi149_CDS_1374